AGORA2 Streptococcus mutans N34: Glycolysis/gluconeogenesis
Organism: Streptococcus mutans N34
30 reactions and 46 genes.

reaction | equation | compartment | EC | gene rule | PMID
6-phospho-beta-glucosidase | Water + Salicin 6-phosphate → 2-(Hydroxymethyl)phenol + D-Glucose 6-phosphate | cytosol | 3.2.1.86 | SMU66_RS04230 or WP_002284521.1 or SMU66_RS06015 or WP_002284253.1 or WP_002284651.1 or SMU66_RS08815 | -
alpha-D-Glucose 6-phosphate ketol-isomerase | D-Glucose 6-phosphate ⇌ beta-D-glucose 6-phosphate | cytosol | 5.3.1.9 | WP_002284534.1 or SMU66_RS05875 | -
beta-D-Glucose 6-phosphate ketol-isomerase | beta-D-glucose 6-phosphate ⇌ D-Fructose 6-phosphate | cytosol | 5.3.1.9 | SMU66_RS05875 or WP_002284534.1 | -
Phosphofructokinase | ATP + D-Fructose 6-phosphate → ADP + D-Fructose 1,6-bisphosphate + proton | cytosol | 2.7.1.11 | 857131.3.479_22.peg | -
Fructose-Bisphosphate Aldolase | D-Fructose 1,6-bisphosphate ⇌ Dihydroxyacetone phosphate + Glyceraldehyde 3-phosphate | cytosol | 4.1.2.13 | 857131.3.46_5.peg | -
Triose-Phosphate Isomerase | Dihydroxyacetone phosphate ⇌ Glyceraldehyde 3-phosphate | cytosol | 5.3.1.1 | 857131.3.554_45.peg | -
glyceraldehyde-3-phosphate dehydrogenase (NADP+) irreversible | Glyceraldehyde 3-phosphate + Water + Nicotinamide adenine dinucleotide phosphate → 3-Phospho-D-glycerate + 2 proton + Nicotinamide adenine dinucleotide phosphate - reduced | cytosol | - | SMU66_RS06140 | -
Phosphoglycerate Kinase | 3-Phospho-D-glycerate + ATP ⇌ 3-Phospho-D-glyceroyl phosphate + ADP | cytosol | 2.7.2.3 | 857131.3.526_30.peg | -
Glyceraldehyde-3-Phosphate Dehydrogenase | Glyceraldehyde 3-phosphate + Nicotinamide adenine dinucleotide + hydrogenphosphate ⇌ 3-Phospho-D-glyceroyl phosphate + proton + Nicotinamide adenine dinucleotide - reduced | cytosol | 1.2.1.12, 1.2.1.59 | 857131.3.1486_11.peg | -
D-Glyceraldehyde-3-phosphate:NADP+ oxidoreductase(phosphorylating) | Glyceraldehyde 3-phosphate + Nicotinamide adenine dinucleotide phosphate + hydrogenphosphate ⇌ 3-Phospho-D-glyceroyl phosphate + proton + Nicotinamide adenine dinucleotide phosphate - reduced | cytosol | 1.2.1.13, 1.2.1.59 | 857131.3.650_12.peg | -
Phosphoglycerate Mutase | D-Glycerate 2-phosphate ⇌ 3-Phospho-D-glycerate | cytosol | 5.4.2.1, 5.4.2.11, 5.4.2.12 | 857131.3.1524_33.peg | -
Glucose-6-Phosphate Isomerase | D-Glucose 6-phosphate ⇌ D-Fructose 6-phosphate | cytosol | 5.3.1.9 | 857131.3.707_27.peg | -
Phosphoglucomutase | D-Glucose 1-phosphate ⇌ D-Glucose 6-phosphate | cytosol | 5.4.2.2, 5.4.2.5, 5.4.2.8 | SMU66_RS03935 or WP_002276360.1 | -
Salicin 6 phosphate glucohydrolase | Water + Salicin 6-phosphate → 2-(Hydroxymethyl)phenol + beta-D-glucose 6-phosphate | cytosol | 3.2.1.86 | (SMU66_RS04230 or WP_002284521.1 or SMU66_RS06015 or WP_002284253.1 or WP_002284651.1 or SMU66_RS08815) or (SMU66_RS06015 or WP_002284253.1 or WP_002284651.1 or SMU66_RS08815 or SMU66_RS04230 or WP_002284521.1) | -
Arbutin 6-phosphate glucohydrolase | Arbutin 6-phosphate + Water → D-Glucose 6-phosphate + Hydroquinone | cytosol | 3.2.1.86 | SMU66_RS06015 or WP_002284253.1 or WP_002284651.1 or SMU66_RS08815 or SMU66_RS04230 or WP_002284521.1 | -
Arbutin 6-phosphate glucohydrolase | Arbutin 6-phosphate + Water → beta-D-glucose 6-phosphate + Hydroquinone | cytosol | 3.2.1.86 | (WP_002284651.1 or SMU66_RS08815 or WP_002284253.1 or SMU66_RS06015 or WP_002284521.1 or SMU66_RS04230) or (WP_002284521.1 or SMU66_RS04230 or SMU66_RS06015 or WP_002284253.1 or SMU66_RS08815 or WP_002284651.1) | -
Acetyl Coenzyme A Synthetase | Acetate + ATP + Coenzyme A → Acetyl-CoA + AMP + Diphosphate | cytosol | 6.2.1.1 | - | -
pyruvate dehydrogenase (dihydrolipoamide) reversible | S-Acetyldihydrolipoamide + Coenzyme A ⇌ Acetyl-CoA + dihydrolipoamide | cytosol | 2.3.1.12 | SMU66_RS00365 or SMU66_RS00230 | -
pyruvate dehydrogenase (dihydrolipoamide dehydrogenase) | dihydrolipoamide + Nicotinamide adenine dinucleotide → proton + lipoamide + Nicotinamide adenine dinucleotide - reduced | cytosol | 1.8.1.4 | WP_002284712.1 or SMU66_RS00350 or SMU66_RS03485 | -
alcohol dehydrogenase (ethanol) | Ethanol + Nicotinamide adenine dinucleotide ⇌ Acetaldehyde + proton + Nicotinamide adenine dinucleotide - reduced | cytosol | 1.1.1.1, 1.1.1.71 | (SMU66_RS03395 or SMU66_RS02950) or (SMU66_RS02950 or SMU66_RS03395) | -
6-phospho-beta-glucosidase | 6-Phospho-beta-D-glucosyl-(1,4)-D-glucose + Water → D-Glucose 6-phosphate + D-glucose | cytosol | 3.2.1.86 | (WP_002284253.1 or SMU66_RS06015 or WP_002284651.1 or SMU66_RS08815 or WP_002284521.1 or SMU66_RS04230) or (WP_002284253.1 or SMU66_RS06015 or SMU66_RS08815 or WP_002284651.1 or WP_002284521.1 or SMU66_RS04230) | -
aldose 1-epimerase (glucose), reversible | beta D-glucose ⇌ D-glucose | cytosol | 5.1.3.3 | WP_002284336.1 or SMU66_RS00785 or I6L88_RS00900 [WP_002263678.1] | -
Hexokinase (D-Glucose:ATP) | ATP + D-glucose → ADP + D-Glucose 6-phosphate + proton | cytosol | 2.7.1.1, 2.7.1.2 | SMU66_RS00465 or I6L88_RS06355 [WP_002268147.1] | -
Enolase | D-Glycerate 2-phosphate ⇌ Water + Phosphoenolpyruvate | cytosol | 4.2.1.11 | 857131.3.193_3.peg | -
Pyruvate Kinase | ADP + proton + Phosphoenolpyruvate → ATP + Pyruvate | cytosol | 2.7.1.40 | 857131.3.478_36.peg | -
L-Lactate Dehydrogenase | L-lactate + Nicotinamide adenine dinucleotide ⇌ proton + Nicotinamide adenine dinucleotide - reduced + Pyruvate | cytosol | 1.1.1.27 | (I6L88_RS03870 [WP_002262228.1] or SMU66_RS07345) or (I6L88_RS03870 [WP_002262228.1] or SMU66_RS07345) | -
fructose-1-phosphate kinase | ATP + D-Fructose 1-phosphate → ADP + D-Fructose 1,6-bisphosphate + proton | cytosol | 2.7.1.56 | ((SMU66_RS02455 or pfkB [WP_002262019.1]) and (SMU66_RS07970 or WP_002262465.1)) or (SMU66_RS09240 or WP_002270638.1) | -
glucose-1-phosphate adenylyltransferase | ATP + D-Glucose 1-phosphate + proton → ADP alpha-D-glucoside(2-) + Diphosphate | cytosol | 2.7.7.27 | SMU66_RS06340 and (SMU66_RS06345 or I6L88_RS02030 [WP_002262950.1]) | -
ATPD-glucose 6-phosphotransferase | ATP + beta D-glucose → ADP + beta-D-glucose 6-phosphate + proton | cytosol | 2.7.1.1 | SMU66_RS00465 or I6L88_RS06355 [WP_002268147.1] | -
Phosphofructokinase | ATP + D-Tagatose 6-phosphate → ADP + proton + D-Tagatose 1,6-biphosphate | cytosol | 2.7.1.11 | ((pfkB [WP_002262019.1] or SMU66_RS02455) and (WP_002262465.1 or SMU66_RS07970)) or SMU66_RS07005 or WP_002263586.1 or (SMU66_RS09240 or WP_002270638.1) | -